Cardiolipin Biosynthesis CL(13:0/14:0/i-14:0/18:2(9Z,11Z)) (SMP0666416)

Organism: Rattus norvegicus
Category: Metabolite Pathway / Metabolic
Propagated by homology from SMP0225728

Summary
Cardiolipin (CL) is an important component of the inner mitochondrial membrane where it constitutes about 20% of the total lipid composition. It is essential for the optimal function of numerous enzymes that are involved in mitochondrial energy metabolism (Wikipedia). Cardiolipin biosynthesis occurs mainly in the mitochondria, but there also exists an alternative synthesis route for CDP-diacylglycerol that takes place in the endoplasmic reticulum. This second route may supplement this pathway. All membrane-localized enzymes are coloured dark green in the image. First, dihydroxyacetone phosphate (or glycerone phosphate) from glycolysis is used by the cytosolic enzyme glycerol-3-phosphate dehydrogenase [NAD(+)] to synthesize sn-glycerol 3-phosphate. Second, the mitochondrial outer membrane enzyme glycerol-3-phosphate acyltransferase esterifies an acyl-group to the sn-1 position of sn-glycerol 3-phosphate to form 1-acyl-sn-glycerol 3-phosphate (lysophosphatidic acid or LPA). Third, the enzyme 1-acyl-sn-glycerol-3-phosphate acyltransferase converts LPA into phosphatidic acid (PA or 1,2-diacyl-sn-glycerol 3-phosphate) by esterifying an acyl-group to the sn-2 position of the glycerol backbone. PA is then transferred to the inner mitochondrial membrane to continue cardiolipin synthesis. Fourth, magnesium-dependent phosphatidate cytidylyltransferase catalyzes the conversion of PA into CDP-diacylglycerol. Fifth, CDP-diacylglycerol--glycerol-3-phosphate 3-phosphatidyltransferase synthesizes phosphatidylglycerophosphate (PGP). Sixth, phosphatidylglycerophosphatase and protein-tyrosine phosphatase dephosphorylates PGP to form phosphatidylglycerol (PG). Last, cardiolipin synthase catalyzes the synthesis of cardiolipin by transferring a phosphatidyl group from a second CDP-diacylglycerol to PG. It requires a divalent metal cation cofactor.

References
PMID 15057822, PMID 22673903, PMID 15489334, PMID 15632090